One subsystem of AGORA2 Helicobacter pylori Hp M5, a genome-scale metabolic model of Helicobacter pylori Hp M5, version 2.01: 7 reactions and 10 genes.
Reactions are grouped by the subsystem they have in other AGORA2 strains.

- ATP + H+ + Isobutyrate, 2-Methylpropanoate <-> 2-Methylpropanoyl phosphate + ADP in the cytoplasm. ATP:branched-chain-fatty-acid 1-phosphotransferase, encoded by WP_000909662.1.
- H2O + (S)-methylmalonyl-CoA(5-) <-> Methylmalonate + CoA + H+ in the cytoplasm. (S)-Methylmalonyl-CoA hydrolase, encoded by AYS29_RS05830.
- CoA + 3-oxopropanoate + NADP+ <-> H+ + Malonyl-CoA + NADPH in the cytoplasm. 3-Oxopropanoate:NADP+ oxidoreductase (decarboxylating, CoA-acetylating), encoded by AYS29_RS06710 or WP_000860875.1.
- Malonyl-CoA + Pyruvate <-> Acetyl-CoA + Oxaloacetate in the cytoplasm. Malonyl CoA pyruvate carboxytransferase, encoded by WP_001124618.1 or AYS29_RS02810.
- (S)-methylmalonyl-CoA(5-) + Pyruvate <-> Oxaloacetate + Propanoyl-CoA in the cytoplasm. S 2 Methyl 3 oxopropanoyl CoA pyruvate carboxyltransferase, encoded by WP_001124618.1 or AYS29_RS02810.
- phosphate + Propanoyl-CoA -> CoA + Propanoyl phosphate in the cytoplasm. Phosphate acetyltransferase (EC 2.3.1.8), encoded by WP_001191509.1 or AYS29_RS05905.
- ADP + Propanoyl phosphate <-> ATP + Propionate in the cytoplasm. Propionate kinase (EC 2.7.2.1), encoded by AYS29_RS05900 or WP_000404801.1.

Subsystem: Propanoate metabolism